One subsystem of Path2Models BMID000000140208, a genome-scale metabolic model of Yersinia pseudotuberculosis serotype O:3 (strain YPIII): 24 reactions and 17 genes.
The model assigns no subsystems; reactions are grouped by the KEGG pathway of their KEGG reaction, so a group may be only a fragment of its pathway. Arrows are two-way because the pipeline did not curate directions.

- H2O + citraconate(2-) <=> D-erythro-3-methylmalate(2-) in the intracellular. R03898 (EC 4.2.1.35), encoded by YPK_3537 or YPK_3538.
- NADH(2-) + CO(2) + 2-oxobutanoate <=> D-erythro-3-methylmalate(2-) + NAD(+) in the intracellular. (2R,3S)-3-methylmalate:NAD+ oxidoreductase (EC 1.1.1.85, 1.1.1.n5), encoded by YPK_3536.
- H(+) + NADH(2-) + (2S)-2-isopropyl-3-oxosuccinate(2-) <=> NAD(+) + (2R,3S)-3-isopropylmalate(2-) in the intracellular. 3-Isopropylmalate:NAD+ oxidoreductase (EC 1.1.1.85), encoded by YPK_3536.
- (2R,3S)-3-isopropylmalate(2-) <=> 2-isopropylmaleate(2-) + H2O in the intracellular. 3-Isopropylmalate hydro-lyase (EC 4.2.1.33), encoded by YPK_3537 or YPK_3538.
- (2S)-2-isopropylmalate(2-) <=> 2-isopropylmaleate(2-) + H2O in the intracellular. 2-Isopropylmalate hydro-lyase (EC 4.2.1.33), encoded by YPK_3537 or YPK_3538.
- H(+) + NADH(2-) + NH4(+) + 4-methyl-2-oxopentanoate <=> L-leucine zwitterion + H2O + NAD(+) in the intracellular. L-leucine:NAD+ oxidoreductase (deaminating) (EC 1.4.1.9), encoded by YPK_4059.
- 4-methyl-2-oxopentanoate + L-glutamate <=> L-leucine zwitterion + 2-oxoglutarate in the intracellular. L-Leucine:2-oxoglutarate aminotransferase (EC 2.6.1.42, 2.6.1.6, 2.6.1.67), encoded by YPK_4059.
- 3-methyl-2-oxobutanoate + L-glutamate <=> L-valine zwitterion + 2-oxoglutarate in the intracellular. L-Valine:2-oxoglutarate aminotransferase (EC 2.6.1.42, 2.6.1.6), encoded by YPK_4059 or YPK_0014 or YPK_1558.
- 2-oxoglutarate + L-isoleucine zwitterion <=> (S)-3-methyl-2-oxovalerate + L-glutamate in the intracellular. L-Isoleucine:2-oxoglutarate aminotransferase (EC 2.6.1.42, 2.6.1.67), encoded by YPK_4059.
- H2O + (S)-3-methyl-2-oxovalerate <=> (2R,3R)-2,3-dihydroxy-3-methylpentanoate in the intracellular. (R)-2,3-Dihydroxy-3-methylpentanoate hydro-lyase (EC 4.2.1.9), encoded by YPK_4057.
- H(+) + (R)-3-hydroxy-3-methyl-2-oxopentanoate + NADPH <=> (2R,3R)-2,3-dihydroxy-3-methylpentanoate + NADP(+) in the intracellular. (R)-2,3-Dihydroxy-3-methylpentanoate:NADP+ oxidoreductase (isomerizing) (EC 1.1.1.86), encoded by YPK_4051.
- H(+) + 3-hydroxy-3-methyl-2-oxobutanoate + NADPH <=> NADP(+) + 2,3-dihydroxy-3-methylbutanoate in the intracellular. (R)-2,3-Dihydroxy-3-methylbutanoate:NADP+ oxidoreductase (isomerizing) (EC 1.1.1.86), encoded by YPK_4051.
- 2,3-dihydroxy-3-methylbutanoate <=> H2O + 3-methyl-2-oxobutanoate in the intracellular. 2,3-Dihydroxy-3-methylbutanoate hydro-lyase (EC 4.2.1.9), encoded by YPK_4057.
- H2O + acetyl-CoA(4-) + 3-methyl-2-oxobutanoate <=> H(+) + CoA + (2S)-2-isopropylmalate(2-) in the intracellular. acetyl-CoA:3-methyl-2-oxobutanoate C-acetyltransferase (thioester-hydrolysing, carboxymethyl-forming) (EC 2.3.3.13, 4.1.3.12), encoded by YPK_3535.
- 3-methyl-2-oxobutanoate + L-alanine zwitterion <=> L-valine zwitterion + pyruvate in the intracellular. L-Valine:pyruvate aminotransferase (EC 2.6.1.66), encoded by YPK_0014 or YPK_1558 or YPK_4059.
- H(+) + 2-oxobutanoate + pyruvate <=> (S)-2-hydroxy-2-ethyl-3-oxobutanoate + CO(2) in the intracellular. pyruvate:2-oxobutanoate acetaldehydetransferase (decarboxylating) (EC 2.2.1.6, 4.1.3.18), encoded by YPK_1949 or YPK_1950 or YPK_3530 or YPK_3531 or YPK_4060 or YPK_4061.
- (S)-2-hydroxy-2-ethyl-3-oxobutanoate <=> (R)-3-hydroxy-3-methyl-2-oxopentanoate in the intracellular. (S)-2-Aceto-2-hydroxybutanoate:NADP+ oxidoreductase (isomerizing) (EC 1.1.1.86, 5.4.99.3), encoded by YPK_4051.
- H(+) + 2 pyruvate <=> CO(2) + 2-acetyllactate in the intracellular. pyruvate:pyruvate acetaldehydetransferase (decarboxylating) (EC 2.2.1.6, 4.1.3.18), encoded by YPK_1949 or YPK_1950 or YPK_3530 or YPK_3531 or YPK_4060 or YPK_4061.
- 3-hydroxy-3-methyl-2-oxobutanoate <=> 2-acetyllactate in the intracellular. 2-Acetolactate methylmutase (EC 1.1.1.86, 5.4.99.3), encoded by YPK_4051.
- H(+) + (2S)-2-isopropyl-3-oxosuccinate(2-) <=> CO(2) + 4-methyl-2-oxopentanoate in the intracellular. R01652 (EC 1.1.1.85), encoded by YPK_3536.
- H(+) + NADH(2-) + NH4(+) + 3-methyl-2-oxobutanoate <=> L-valine zwitterion + H2O + NAD(+) in the intracellular. L-Valine:NAD+ oxidoreductase(deaminating) (EC 1.4.1.23, 1.4.1.9), encoded by YPK_0014 or YPK_1558 or YPK_4059.
- H2O + L-isoleucine zwitterion + NAD(+) <=> H(+) + NADH(2-) + NH4(+) + (S)-3-methyl-2-oxovalerate in the intracellular. L-Isoleucine:NAD+ oxidoreductase(deaminating) (EC 1.4.1.9), encoded by YPK_4059.
- NH4(+) + 2-oxobutanoate <=> L-threonine zwitterion in the intracellular. L-threonine ammonia-lyase (2-oxobutanoate-forming) (EC 4.3.1.19), encoded by YPK_0008 or YPK_4056.
- H2O + citraconate(2-) <=> D-citramalate(2-) in the intracellular. (R)-2-Methylmalate hydro-lyase (EC 4.2.1.35), encoded by YPK_3537 or YPK_3538.

Subsystem: Valine, leucine and isoleucine biosynthesis